487.517 (emmamglass/Bacterial_Pathogens_GENRE_Database): Arachidonic acid metabolism
Organism: Neisseria meningitidis
3 reactions and 3 genes.
The model file names no subsystems; reactions are grouped by the subsystem or pathway that their identifiers have in BiGG, VMH, KEGG or MetaCyc, so a group may be only a fragment of its pathway.
Gene identifiers with a prefix, such as nme:NMB1621, appear to be sequence matches in KEGG and can belong to other species.

- 15(S)-HPETE + 2 GSH → Oxidized glutathione + 15(S)-HETE + H2O in the cytosol. Glutathione: 15-HPETE oxidoreductase (EC 1.11.1.9), encoded by nme:NMB1621 or fte:Fluta_2507.
- 5(S)-HPETE + 2 GSH → 5-HETE + H2O + Oxidized glutathione in the cytosol. Glutathione: 5-HPETE oxidoreductase (EC 1.11.1.9), encoded by nme:NMB1621 or fte:Fluta_2507.
- Lecithin + H2O ⇌ Arachidonate + 2-Lysolecithin in the cytosol. Phosphatidylcholine 2-acylhydrolase (EC 3.1.1.4), encoded by nma:NMA2021.